AGORA2 Burkholderia cenocepacia HI2424: Transport, extracellular
Organism: Burkholderia cenocepacia HI2424
4 reactions and 1 gene.

1. N(alpha)-Benzyloxycarbonyl-L-leucine diffusion extracellular to periplasm
   N(alpha)-Benzyloxycarbonyl-L-leucine [extracellular space] ⇌ N(alpha)-Benzyloxycarbonyl-L-leucine [periplasm]

2. Benzamide diffusion extracellular to periplasm
   Benzamide [extracellular space] ⇌ Benzamide [periplasm]

3. Indole-3-pyruvate decarboxylase, EC 4.1.1.43, 4.1.1.74
   H+ + Indolepyruvate ⇌ CO2 + indol-3-ylacetaldehyde  (cytosol)
   Genes: BCEN2424_RS16635

4. Toluene diffusion extracellular to periplasm
   Toluene [extracellular space] ⇌ Toluene [periplasm]